One subsystem of Lactobacillus sharpeae JCM 1186 = DSM 20505 (Tjmoutinho/Lactobacillus), a genome-scale metabolic model of Lacticaseibacillus sharpeae JCM 1186 = DSM 20505: 7 reactions and 13 genes.
The model file names no subsystems; reactions are grouped by the subsystem or pathway that their identifiers have in BiGG, VMH, KEGG or MetaCyc, so a group may be only a fragment of its pathway.

1. D-xylose aldose-ketose-isomerase, EC 5.3.1.5
   Xylose ⇌ D-Lyxulose  (cytosol)
   Genes: 1291052_._4_._peg_._1138

2. UTP:alpha-D-glucose-1-phosphate uridylyltransferase, EC 2.7.7.9
   UTP + Glucose-1-phosphate ⇌ PPi + UDP-glucose  (cytosol)
   Genes: 1291052_._4_._peg_._591

3. rxn05122, EC 3.2.1.67
   H2O + Digalacturonate ⇌ 2 D-Galacturonate  (cytosol)
   Genes: 1291052_._4_._peg_._14

4. L-ribulose-5-phosphate 3-epimerase, EC 5.-.-.-, 5.1.3.1, 5.1.3.22
   L-ribulose-5-phosphate ⇌ L-Xylulose 5-phosphate  (cytosol)
   Genes: 1291052_._4_._peg_._2457

5. L-Arabitol:NADP+ 1-oxidoreductase, EC 1.1.1.21
   NADP + L-Lyxitol ⇌ NADPH + H+ + L-Arabinose  (cytosol)
   Genes: 1291052_._4_._peg_._2439 or 1291052_._4_._peg_._2813 or 1291052_._4_._peg_._69 or 1291052_._4_._peg_._871

6. L-Arabinose aldose-ketose-isomerase, EC 5.3.1.4
   L-Arabinose ⇌ L-Ribulose  (cytosol)
   Genes: 1291052_._4_._peg_._634

7. L-xylulose 1-phosphate glycolaldehyde-lyase (glycerone-phosphate-forming), EC 4.1.2.19
   L-Xylulose 1-phosphate ⇌ Glycerone-phosphate + Glycolaldehyde  (cytosol)
   Genes: 1291052_._4_._peg_._2071 or 1291052_._4_._peg_._2072 or 1291052_._4_._peg_._2073 or 1291052_._4_._peg_._2074

Genes: 1291052_._4_._peg_._634, 1291052_._4_._peg_._1138, 1291052_._4_._peg_._591, 1291052_._4_._peg_._14, 1291052_._4_._peg_._2457, 1291052_._4_._peg_._2439, 1291052_._4_._peg_._2813, 1291052_._4_._peg_._69, 1291052_._4_._peg_._871, 1291052_._4_._peg_._2071, 1291052_._4_._peg_._2072, 1291052_._4_._peg_._2073, 1291052_._4_._peg_._2074

Subsystem: Pentose and glucuronate interconversions